A KEGG organism pathway
Organism: Klebsiella michiganensis HKOPL1 (Prokaryotes > Bacteria > Enterobacteria > Klebsiella)
Genes are placed on KEGG's reference pathway by orthology. The organism may not use every step.

[Reaction sequence 1 (genes listed for only part of it)]
(1) trans-Cinnamate => cis-3-(3-Carboxyethenyl)-3,5-cyclohexadiene-1,2-diol. Reaction R06783. No gene is listed for this step.
(2) cis-3-(3-Carboxyethenyl)-3,5-cyclohexadiene-1,2-diol => trans-2,3-Dihydroxycinnamate. Reaction R06785. No gene is listed for this step.
(3) From the substrate of step 1: trans-Cinnamate => trans-3-Hydroxycinnamate. Reaction R06781. No gene is listed for this step.
(4) trans-3-Hydroxycinnamate => trans-2,3-Dihydroxycinnamate. trans-3-Hydroxycinnamate + Oxygen + NADH + H+ <=> trans-2,3-Dihydroxycinnamate + H2O + NAD+ (R06787, EC 1.14.13.127). Catalysed by 3-(3-hydroxy-phenyl)propionate hydroxylase: mhpA (J415_14950).
(5) trans-2,3-Dihydroxycinnamate => 2-Hydroxy-6-ketononatrienedioate. trans-2,3-Dihydroxycinnamate + Oxygen <=> 2-Hydroxy-6-ketononatrienedioate (R06788, EC 1.13.11.16). Catalysed by 2,3-dihydroxyphenylpropionate 1,2-dioxygenase: J415_14955.
(6) 2-Hydroxy-6-ketononatrienedioate => 2-Hydroxy-2,4-pentadienoate. 2-Hydroxy-6-ketononatrienedioate + H2O <=> 2-Hydroxy-2,4-pentadienoate + Fumarate (R06789, EC 3.7.1.14). Catalysed by 2-hydroxy-6-oxonona-2,4-dienedioate hydrolase: J415_14960.
(7) 2-Hydroxy-2,4-pentadienoate => 4-Hydroxy-2-oxopentanoate. 2-Hydroxy-2,4-pentadienoate + H2O <=> 4-Hydroxy-2-oxopentanoate (R02601, EC 4.2.1.80). Catalysed by 2-keto-4-pentenoate hydratase: mhpD (J415_14965).
(8) 4-Hydroxy-2-oxopentanoate => Acetaldehyde. Acetaldehyde + Pyruvate <=> 4-Hydroxy-2-oxopentanoate (R00750, EC 4.1.3.39). Catalysed by 4-hydroxy 2-oxovalerate aldolase: J415_14975.
(9) Acetaldehyde <=> Acetyl-CoA. Acetaldehyde + CoA + NAD+ <=> Acetyl-CoA + NADH + H+ (R00228, EC 1.2.1.10). Catalysed by acetaldehyde dehydrogenase: J415_14970.

[Reaction sequence 2 (genes listed for only part of it)]
(1) Phenylacetic acid => Phenylacetyl-CoA. ATP + Phenylacetic acid + CoA <=> AMP + Diphosphate + Phenylacetyl-CoA (R02539, EC 6.2.1.30). Catalysed by phenylacetate-CoA ligase: J415_18155.
(2) Phenylacetyl-CoA => 2-(1,2-Epoxy-1,2-dihydrophenyl)acetyl-CoA. Phenylacetyl-CoA + Oxygen + NADPH + H+ <=> 2-(1,2-Epoxy-1,2-dihydrophenyl)acetyl-CoA + H2O + NADP+ (R09838, EC 1.14.13.149). Catalysed by ring-1,2-phenylacetyl-CoA epoxidase subunit PaaA: paaA (J415_18210); ring-1,2-phenylacetyl-CoA epoxidase subunit PaaB: paaB (J415_18205); ring-1,2-phenylacetyl-CoA epoxidase subunit PaaC: J415_18200; ring-1,2-phenylacetyl-CoA epoxidase subunit PaaD: J415_18195; ring-1,2-phenylacetyl-CoA epoxidase subunit PaaE: J415_18190.
(3) 2-(1,2-Epoxy-1,2-dihydrophenyl)acetyl-CoA <=> 2-Oxepin-2(3H)-ylideneacetyl-CoA (R09837, EC 5.3.3.18). Catalysed by 2-(1,2-epoxy-1,2-dihydrophenyl)acetyl-CoA isomerase: J415_18180.
(4) 2-Oxepin-2(3H)-ylideneacetyl-CoA => 3-Oxo-5,6-dehydrosuberyl-CoA semialdehyde. 2-Oxepin-2(3H)-ylideneacetyl-CoA + H2O <=> 3-Oxo-5,6-dehydrosuberyl-CoA semialdehyde (R09836, EC 3.3.2.12). Catalysed by oxepin-CoA hydrolase / 3-oxo-5,6-dehydrosuberyl-CoA semialdehyde dehydrogenase: J415_18215.
(5) 3-Oxo-5,6-dehydrosuberyl-CoA semialdehyde => 3-Oxo-5,6-dehydrosuberyl-CoA. 3-Oxo-5,6-dehydrosuberyl-CoA semialdehyde + NADP+ + H2O <=> 3-Oxo-5,6-dehydrosuberyl-CoA + NADPH + H+ (R09820, EC 1.2.1.91). Catalysed by oxepin-CoA hydrolase / 3-oxo-5,6-dehydrosuberyl-CoA semialdehyde dehydrogenase: J415_18215.
(6) 3-Oxo-5,6-dehydrosuberyl-CoA => 5-Carboxy-2-pentenoyl-CoA. 3-Oxo-5,6-dehydrosuberyl-CoA + CoA <=> 5-Carboxy-2-pentenoyl-CoA + Acetyl-CoA (R09839, EC 2.3.1.223). Catalysed by 2-(1,2-epoxy-1,2-dihydrophenyl)acetyl-CoA isomerase: J415_18180.
(7) 5-Carboxy-2-pentenoyl-CoA => (3S)-3-Hydroxyadipyl-CoA. 5-Carboxy-2-pentenoyl-CoA + H2O <=> (3S)-3-Hydroxyadipyl-CoA (R06942, EC 4.2.1.17). Catalysed by enoyl-CoA hydratase: J415_18185.
(8) (3S)-3-Hydroxyadipyl-CoA => 3-Oxoadipyl-CoA. (3S)-3-Hydroxyadipyl-CoA + NAD+ <=> 3-Oxoadipyl-CoA + NADH + H+ (R06941, EC 1.1.1.157). Catalysed by 3-hydroxybutyryl-CoA dehydrogenase: J415_18175.
(9) 3-Oxoadipyl-CoA => Succinyl-CoA. Reaction R00829. No gene is listed for this step.

[Further reactions]
3-(2,3-Dihydroxyphenyl)propanoate => 2-Hydroxy-6-oxonona-2,4-diene-1,9-dioate. 3-(2,3-Dihydroxyphenyl)propanoate + Oxygen <=> 2-Hydroxy-6-oxonona-2,4-diene-1,9-dioate (R04376, EC 1.13.11.16). Catalysed by 2,3-dihydroxyphenylpropionate 1,2-dioxygenase: J415_14955.
2-Hydroxy-6-oxonona-2,4-diene-1,9-dioate => Succinate + 2-Hydroxy-2,4-pentadienoate. 2-Hydroxy-2,4-pentadienoate + Succinate <=> 2-Hydroxy-6-oxonona-2,4-diene-1,9-dioate + H2O (R02603, EC 3.7.1.14). Catalysed by 2-hydroxy-6-oxonona-2,4-dienedioate hydrolase: J415_14960.
3-(3-Hydroxyphenyl)propanoic acid => 3-(2,3-Dihydroxyphenyl)propanoate. 3-(3-Hydroxyphenyl)propanoic acid + Oxygen + NADH + H+ <=> 3-(2,3-Dihydroxyphenyl)propanoate + H2O + NAD+ (R06786, EC 1.14.13.127). Catalysed by 3-(3-hydroxy-phenyl)propionate hydroxylase: mhpA.
Phenylacetyl-CoA => Phenylacetic acid. Phenylacetyl-CoA + H2O <=> Phenylacetic acid + CoA (R09840, EC 3.1.2.-). Catalysed by acyl-CoA thioesterase: J415_18170.
Phenyllactate <=> Phenylpyruvate. Phenyllactate + NAD+ <=> Phenylpyruvate + NADH + H+ (R01370, EC 1.1.1.237). Catalysed by hydroxycarboxylate dehydrogenase B: J415_15110, J415_18885.
Phenylpyruvate <=> L-Phenylalanine. L-Phenylalanine + 2-Oxoglutarate <=> Phenylpyruvate + L-Glutamate (R00694, EC 2.6.1.1, 2.6.1.57, 2.6.1.9). Catalysed by aspartate aminotransferase: J415_21200; aspartate aminotransferase: J415_21490; histidinol-phosphate aminotransferase: J415_12555; aromatic-amino-acid transaminase: J415_01435.
D-Phenylalanine => Phenylpyruvate. D-Phenylalanine + H2O + Quinone <=> Phenylpyruvate + Ammonia + Hydroquinone (R01374, EC 1.4.5.1). Catalysed by D-amino-acid dehydrogenase: J415_14145.
Phenylacetaldehyde <=> Phenylacetic acid. Phenylacetaldehyde + NAD+ + H2O <=> Phenylacetic acid + NADH + H+ (R02536, EC 1.2.1.39). Catalysed by phenylacetaldehyde dehydrogenase: J415_18435.
2-Phenylacetamide => Phenylacetic acid. 2-Phenylacetamide + H2O <=> Phenylacetic acid + Ammonia (R02540, EC 3.5.1.4). Catalysed by amidase: J415_17095, J415_23820, J415_27890.
L-Phenylalanine => N-Acetyl-L-phenylalanine. Acetyl-CoA + L-Phenylalanine <=> CoA + N-Acetyl-L-phenylalanine (R00693, EC 2.3.1.53). Catalysed by L-phenylalanine/L-methionine N-acetyltransferase: J415_04985.
Phenethylamine <=> Phenylacetaldehyde. Phenethylamine + Oxygen + H2O <=> Phenylacetaldehyde + Ammonia + Hydrogen peroxide (R02613, EC 1.4.3.21). Catalysed by primary-amine oxidase: tynA (J415_18220).
Phenyllactate <=> Phenylpyruvate. Phenyllactate + NADP+ <=> Phenylpyruvate + NADPH + H+ (R01371, EC 1.1.1.237). Catalysed by hydroxycarboxylate dehydrogenase B: J415_15110, J415_18885.

[Compounds on the reference map, across all species]
Pyruvate; Acetyl-CoA; Succinate; L-Phenylalanine; L-Tyrosine; Acetaldehyde; Succinyl-CoA; Fumarate; Phenylpyruvate; trans-Cinnamate; Benzoyl-CoA; Phenylacetyl-CoA; 2-Hydroxy-2,4-pentadienoate; Phenylacetaldehyde; 4-Hydroxyphenylacetate; 3-(2-Hydroxyphenyl)propanoate; trans-2-Hydroxycinnamate; alpha-Oxo-benzeneacetic acid; 3-Oxoadipyl-CoA; D-Phenylalanine; 2-Phenylacetamide; 2-Hydroxy-3-phenylpropenoate; N-Acetyl-L-phenylalanine; 4-Hydroxy-2-oxopentanoate; 3-(2,3-Dihydroxyphenyl)propanoate; Phenylacetylglutamine; 2-Hydroxy-6-oxonona-2,4-diene-1,9-dioate; Phenethylamine; 3-Hydroxyphenylacetate; Phenylacetylglycine; Phenyllactate; Phenylpropanoate; 2-Hydroxyphenylacetate; Phenylethyl alcohol; 2,6-Dihydroxyphenylacetate; Phenylacetic acid; 3-(3-Hydroxyphenyl)propanoic acid; cis-3-(Carboxy-ethyl)-3,5-cyclo-hexadiene-1,2-diol; trans-3-Hydroxycinnamate; cis-3-(3-Carboxyethenyl)-3,5-cyclohexadiene-1,2-diol; trans-2,3-Dihydroxycinnamate; 2-Hydroxy-6-ketononatrienedioate; 5-Carboxy-2-pentenoyl-CoA; (3S)-3-Hydroxyadipyl-CoA; Phenylglyoxylyl-CoA; 3-Oxo-5,6-dehydrosuberyl-CoA; 3-Oxo-5,6-dehydrosuberyl-CoA semialdehyde; 2-Oxepin-2(3H)-ylideneacetyl-CoA; 2-(1,2-Epoxy-1,2-dihydrophenyl)acetyl-CoA

Name of this pathway: Phenylalanine metabolism - Klebsiella michiganensis HKOPL1
KEGG pathway koy00360
Class: Metabolism > Amino acid metabolism

[Modules complete in this genome]
Trans-cinnamate degradation, trans-cinnamate => acetyl-CoA (M00545)

[Related pathways]
Glycolysis / Gluconeogenesis; Citrate cycle (TCA cycle); Tyrosine metabolism; Benzoate degradation; Phenylalanine, tyrosine and tryptophan biosynthesis; Styrene degradation
